formaldehyde oxidation I in an organism or community that the file does not name
Subsystem of ec042 (PaulineGHG/aucomana), a genome-scale metabolic model of an organism or community that the file does not name. It holds 4 reactions and 4 genes.

reaction | equation | compartment | EC | gene rule | PMID
glucose 6-phosphate 1-dehydrogenase | D-glucopyranose 6-phosphate + NADP+ => 6-phospho D-glucono-1,5-lactone + H+ + NADPH | cytosol | - | EC042_2019 | -
6-phosphogluconolactonase | 6-phospho D-glucono-1,5-lactone + H2O => H+ + D-gluconate 6-phosphate | cytosol | - | EC042_0786 | -
glucose-6-phosphate isomerase | D-glucopyranose 6-phosphate <=> β-D-fructofuranose 6-phosphate | cytosol | - | EC042_4395 | -
D-arabino-3-Hexulose 6-phosphate formaldehyde-lyase | hexulose 6-phosphate <=> D-ribulose 5-phosphate + formaldehyde | cytosol | - | EC042_3887 | -

Genes: EC042_0786, EC042_2019, EC042_4395, EC042_3887